Streptomycin biosynthesis in Bacteroides sp. CAG:530 (metagenomic species pangenome msp_0190)
Subsystem of Gut microbiome atlas model msp_0190, a genome-scale metabolic model of Bacteroides sp. CAG:530 (metagenomic species pangenome msp_0190). It holds 8 reactions.
The model file names no subsystems; reactions are grouped by the subsystem or pathway that their identifiers have in BiGG, VMH, KEGG or MetaCyc, so a group may be only a fragment of its pathway.

- ATP + D-Glucose => ADP + D-glucose-6-phosphate in the cytosol. ATP:D-glucose 6-phosphotransferase (EC 2.7.1.1, 2.7.1.2), no gene assigned.
- D-glucose-6-phosphate <=> Inositol 3-phosphate in the cytosol. 1D-myo-inositol-3-phosphate lyase (isomerizing) (EC 5.5.1.4), no gene assigned.
- H2O + Inositol 3-phosphate => Phosphate + H+ + L-Inositol in the cytosol. 1D-myo-Inositol 3-phosphate phosphahydrolase (EC 3.1.3.25), no gene assigned.
- NADH + H+ + 2-Inosose => NAD + L-Inositol in the cytosol. myo-Inositol:NAD+ 2-oxidoreductase (EC 1.1.1.18), no gene assigned.
- Glucose-1-phosphate + TTP <=> PPi + dTDPglucose in the cytosol. dTTP:alpha-D-glucose-1-phosphate thymidylyltransferase (EC 2.7.7.24, 2.7.7.33), no gene assigned.
- dTDPglucose => H2O + dTDP-4-oxo-6-deoxy-D-glucose in the cytosol. dTDPglucose 4,6-hydro-lyase (EC 4.2.1.46), no gene assigned.
- dTDP-4-oxo-6-deoxy-D-glucose <=> dTDP-4-oxo-L-rhamnose in the cytosol. dTDP-4-dehydro-6-deoxy-D-glucose 3,5-epimerase (EC 5.1.3.13), no gene assigned.
- NADPH + H+ + dTDP-4-oxo-L-rhamnose => NADP + dTDP-rhamnose in the cytosol. dTDP-6-deoxy-L-mannose:NADP+ 4-oxidoreductase (EC 1.1.1.133), no gene assigned.